Phenylalanine, tyrosine and tryptophan biosynthesis in Lacticaseibacillus rhamnosus
Subsystem of Lactobacillus rhamnosus strain RI-004 (Tjmoutinho/Lactobacillus), a genome-scale metabolic model of Lacticaseibacillus rhamnosus. It holds 7 reactions and 9 genes.
The model file names no subsystems; reactions are grouped by the subsystem or pathway that their identifiers have in BiGG, VMH, KEGG or MetaCyc, so a group may be only a fragment of its pathway.

1. Shikimate:NADP+ 3-oxidoreductase (rxn01740_c), EC 1.1.1.25, 1.1.1.282
   NADP + Shikimate ⇌ NADPH + H+ + 3-Dehydroshikimate  (cytosol)
   Genes: 47715_._244_._peg_._939 or 47715_._244_._peg_._942

2. L-arogenate:2-oxoglutarate aminotransferase (rxn01270_c), EC 2.6.1.57, 2.6.1.78
   Oxaloacetate + Pretyrosine ⇌ L-Aspartate + Prephenate  (cytosol)
   Genes: 47715_._244_._peg_._2467 or 47715_._244_._peg_._2816

3. N-(5-Phospho-D-ribosyl)anthranilate:pyrophosphate phosphoribosyl-transferase (rxn00791_c), EC 2.4.2.18
   Anthranilate + PRPP → PPi + H+ + N-5-phosphoribosyl-anthranilate  (cytosol)
   Genes: 47715_._244_._peg_._532

4. N-(5-Phospho-beta-D-ribosyl)anthranilate ketol-isomerase (rxn02508_c), EC 5.3.1.24
   N-5-phosphoribosyl-anthranilate ⇌ 1-(2-carboxyphenylamino)-1-deoxyribulose 5-phosphate  (cytosol)
   Genes: 47715_._244_._peg_._534

5. 1-(2-Carboxyphenylamino)-1-deoxy-D-ribulose-5-phosphate carboxy-lyase(cyclizing) (rxn02507_c), EC 4.1.1.48
   H+ + 1-(2-carboxyphenylamino)-1-deoxyribulose 5-phosphate → H2O + CO2 + Indoleglycerol phosphate  (cytosol)
   Genes: 47715_._244_._peg_._533

6. (1S,2R)-1-C-(indol-3-yl)glycerol 3-phosphate D-glyceraldehyde-3-phosphate-lyase (rxn01682_c), EC 4.1.2.8, 4.2.1.20
   Indoleglycerol phosphate ⇌ Glyceraldehyde3-phosphate + indol  (cytosol)
   Genes: 47715_._244_._peg_._535 and 47715_._244_._peg_._536

7. L-serine hydro-lyase (adding indole; L-tryptophan-forming) (rxn00474_c), EC 4.2.1.122, 4.2.1.20
   L-Serine + indol → H2O + L-Tryptophan  (cytosol)
   Genes: 47715_._244_._peg_._535 and 47715_._244_._peg_._536